Xylan Metabolism in an organism or community that the file does not name
Subsystem of SRR9220244.asm1 (Gibbons-Lab/2021_microbiome_course_data), a genome-scale metabolic model of an organism or community that the file does not name. It holds 4 reactions and 1 gene.
The model file names no subsystems; reactions are grouped by the subsystem or pathway that their identifiers have in BiGG, VMH, KEGG or MetaCyc, so a group may be only a fragment of its pathway.

1. Alpha-glucuronidase, de-branching xylan (GLCURS1)
   H2O + Xylan (4 backbone units, 1 glcur side chain) <-> D-Glucuronate + Xylotetraose  (cytosol)

2. Exo-xylosidase (XYLOS1)
   3 H2O + Xylotetraose <-> 4 D-Xylose  (cytosol)
   Genes: k141_55_7

3. Exo-xylosidase (XYLOS2)
   2 H2O + Xylotriose <-> 3 D-Xylose  (cytosol)
   Genes: k141_55_7

4. Exo-xylosidase (XYLOS3)
   H2O + Xylobiose <-> 2 D-Xylose  (cytosol)
   Genes: k141_55_7